One subsystem of GCF_001423465 (apachecolab/GEM-Generation-Pipeline), a genome-scale metabolic model of an organism or community that the file does not name: 12 reactions and 14 genes.
The model file names no subsystems; reactions are grouped by the subsystem or pathway that their identifiers have in BiGG, VMH, KEGG or MetaCyc, so a group may be only a fragment of its pathway.

- D-Glucose 6-phosphate + NADP+ <=> 6-phospho-D-glucono-1,5-lactone + H+ + NADPH in the cytosol. Glucose 6-phosphate dehydrogenase (EC 1.1.1.363, 1.1.1.49), encoded by WP_056842539.1 or WP_056844964.1.
- 6-phospho-D-glucono-1,5-lactone + H2O => 6-Phospho-D-gluconate + H+ in the cytosol. 6-phosphogluconolactonase (EC 3.1.1.31), encoded by WP_049861854.1 or WP_056842780.1 or WP_056843630.1.
- 6-Phospho-D-gluconate => 2-Dehydro-3-deoxy-D-gluconate 6-phosphate + H2O in the cytosol. 6-phosphogluconate dehydratase (EC 4.2.1.12), encoded by WP_056844959.1.
- 2-Dehydro-3-deoxy-D-gluconate 6-phosphate => Glyceraldehyde 3-phosphate + Pyruvate in the cytosol. 2-dehydro-3-deoxy-phosphogluconate aldolase (EC 4.1.2.14, 4.1.2.55), encoded by WP_177331311.1.
- Glyceraldehyde 3-phosphate + Sedoheptulose 7-phosphate <=> D-Erythrose 4-phosphate + D-Fructose 6-phosphate in the cytosol. Transaldolase (EC 2.2.1.2), encoded by WP_049859975.1.
- D-Erythrose 4-phosphate + D-Xylulose 5-phosphate <=> D-Fructose 6-phosphate + Glyceraldehyde 3-phosphate in the cytosol. Transketolase (EC 2.2.1.1), encoded by WP_049861423.1 or WP_056842543.1.
- Alpha-D-Ribose 5-phosphate + D-Xylulose 5-phosphate <=> Glyceraldehyde 3-phosphate + Sedoheptulose 7-phosphate in the cytosol. Transketolase (EC 2.2.1.1), encoded by WP_049861423.1 or WP_056842543.1.
- 6-Phospho-D-gluconate + NADP+ => CO2 + NADPH + D-Ribulose 5-phosphate in the cytosol. Phosphogluconate dehydrogenase (EC 1.1.1.351, 1.1.1.44), encoded by WP_049860158.1.
- D-Ribulose 5-phosphate <=> D-Xylulose 5-phosphate in the cytosol. Ribulose 5-phosphate 3-epimerase (EC 5.1.3.1), encoded by WP_056845321.1.
- Alpha-D-Ribose 5-phosphate <=> D-Ribulose 5-phosphate in the cytosol. Ribose-5-phosphate isomerase (EC 5.3.1.6), encoded by WP_056844558.1.
- D-Glucose 6-phosphate <=> Beta D glucose 6 phosphate in the cytosol. Glucose 6 phosphate isomerase (EC 5.1.3.15, 5.3.1.9), encoded by WP_049858677.1.
- Beta D glucose 6 phosphate + NADP+ => 6-phospho-D-glucono-1,5-lactone + H+ + NADPH in the cytosol. Beta-D-Glucose-6-phosphate NADP+ 1-oxoreductase (EC 1.1.1.363, 1.1.1.49), encoded by WP_056842539.1 or WP_056844964.1.

Subsystem: Pentose phosphate pathway